AGORA2 Salmonella enterica subsp enterica serovar Enteritidis str 648901 6 18: Cell wall biosynthesis
Organism: Salmonella enterica subsp enterica serovar Enteritidis str 648901 6 18
38 reactions and 39 genes.

1. R07384
   CMP + 2 H+ + Plasmenylethanolamine <-> 1-Alkenyl-2-acylglycerol + CDP-ethanolamine(1-)  (cytosol)
   Genes: SEEE1616_RS40745 or WP_000964141.1

2. Ethanolamine ammonia-lyase, EC 4.3.1.7
   Ethanolamine -> Acetaldehyde + Ammonium  (cytosol)
   Genes: (SEEE1616_RS47175 or WP_000769990.1) or (WP_000372354.1 or SEEE1616_RS47170) or (WP_001725032.1 or SEEE1616_RS47390)

3. Ethanolamine phosphorylase, EC 4.99.1.-
   Ethanolamine + phosphate -> (2-Aminoethyl)phosphonate + Hydrogen peroxide  (cytosol)
   Genes: SEEE1616_RS33010 or SEEE1616_RS29745

4. glucosamine-1-phosphate N-acetyltransferase, EC 2.3.1.157
   Acetyl-CoA + D-Glucosamine 1-phosphate -> N-Acetyl-D-glucosamine 1-phosphate + CoA + H+  (cytosol)
   Genes: 984230.3.124_5_4.peg

5. glutamine synthetase (uaaAgld), EC 6.3.1.2
   ATP + Ammonium + Undecaprenyl-diphospho-N-acetylmuramoyl-(N-acetylglucosamine)-L-alanyl-D-glutamyl-L-lysyl-D-alanyl-D-alanine -> ADP + H+ + phosphate + Undecaprenyl-diphospho-N-acetylmuramoyl-(N-acetylglucosamine)-L-alanyl-D-glutaminyl-L-lysyl-D-alanyl-D-alanine  (cytosol)
   Genes: SEEE1616_RS33680

6. Hexadecanoyl(palmitoyl)-glycerol-3-phosphate O-acyltransferase
   Glycerol 3-phosphate + fa6coa,Iso-C16:0 CoA Isohexadecanoyl-CoA <-> 1-hexadecanoyl-sn-glycerol 3-phosphate + CoA  (cytosol)
   Genes: (WP_001272784.1 or SEEE1616_RS46210) or (SEEE1616_RS35945 and SEEE1616_RS28335)

7. phosphoglucosamine mutase, EC 5.4.2.10
   D-Glucosamine 1-phosphate <-> D-Glucosamine 6-phosphate  (cytosol)
   Genes: 984230.3.3867_3.peg

8. Stearoyl-glycerol-3-phosphate O-acyltransferase
   Glycerol 3-phosphate + Stearoyl-CoA (n-C18:0CoA) -> 1-octadecanoyl-sn-glycerol 3-phosphate + CoA  (cytosol)
   Genes: (WP_001272784.1 or SEEE1616_RS46210) or (SEEE1616_RS35945 and SEEE1616_RS28335)

9. Tetradecanoyl-CoA(myristoyl)-glycerol-3-phosphate O-acyltransferase
   Glycerol 3-phosphate + Tetradecanoyl-CoA (n-C14:0CoA) <-> 1-tetradecanoyl-sn-glycerol 3-phosphate + CoA  (cytosol)
   Genes: (SEEE1616_RS46210 or WP_001272784.1) or (SEEE1616_RS28335 and SEEE1616_RS35945)

10. dTDP-4-amino-4,6-dideoxy-D-glucose transaminase, EC 2.6.1.59
   dTDP-4-dehydro-6-deoxy-alpha-D-glucose(2-) + L-glutamate -> 2-Oxoglutarate + dTDP-4-amino-4,6-dideoxy-D-galactose  (cytosol)
   Genes: SEEE1616_RS34540

11. dTDP-4-amino-4,6-dideoxy-D-glucose acetyltransferase, EC 2.3.1.210
   Acetyl-CoA + dTDP-4-amino-4,6-dideoxy-D-galactose -> CoA + dTDP-4-acetamido-4,6-dideoxy-D-galactose + H+  (cytosol)
   Genes: SEEE1616_RS34545

12. DTDP-4-Dehydrorhamnose 3, 5-Epimerase, EC 5.1.3.13
   dTDP-4-dehydro-6-deoxy-alpha-D-glucose(2-) -> dTDP-4-dehydro-6-deoxy-L-mannose(2-)  (cytosol)
   Genes: WP_001523512.1 or SEEE1616_RS43260

13. myristoyl-lipoteichoic acid synthesis (n=24), linked, N-acetylglucosamine substituted, EC 2.7.8.-
   Myristoyllipoteichoic acid (n=24), linked, unsubstituted + 24 UDP-N-acetyl-alpha-D-glucosamine(2-) <-> 24 H+ + Myristoyllipoteichoic acid (n=24), linked, N-acetyl-D-glucosamine + 24 UDP  (cytosol)
   Genes: SEEE1616_RS34575

14. palmitoyl-lipoteichoic acid synthesis (n=24), linked, N-acetylglucosamine substituted, EC 2.7.8.-
   Palmitoyllipoteichoic acid (n=24), linked, unsubstituted + 24 UDP-N-acetyl-alpha-D-glucosamine(2-) <-> 24 H+ + Palmitoyllipoteichoic acid (n=24), linked, N-acetyl-D-glucosamine + 24 UDP  (cytosol)
   Genes: SEEE1616_RS34575

15. stearoyl-lipoteichoic acid synthesis (n=24), linked, N-acetylglucosamine substituted, EC 2.7.8.-
   Stearoyllipoteichoic acid (n=24), linked, unsubstituted + 24 UDP-N-acetyl-alpha-D-glucosamine(2-) <-> 24 H+ + Stearoyllipoteichoic acid (n=24), linked, N-acetyl-D-glucosamine + 24 UDP  (cytosol)
   Genes: SEEE1616_RS34575

16. anteisopentadecanoyl-lipoteichoic acid synthesis (n=24), linked, N-acetylglucosamine substituted, EC 2.7.8.-
   Anteisopentadecanoyllipoteichoic acid (n=24), linked, unsubstituted + 24 UDP-N-acetyl-alpha-D-glucosamine(2-) <-> Anteisopentadecanoyllipoteichoic acid (n=24), linked, N-acetyl-D-glucosamine + 24 H+ + 24 UDP  (cytosol)
   Genes: SEEE1616_RS34575

17. anteisoheptadecanoyl-lipoteichoic acid synthesis (n=24), linked, N-acetylglucosamine substituted, EC 2.7.8.-
   Anteisoheptadecanoyllipoteichoic acid (n=24), linked, unsubstituted + 24 UDP-N-acetyl-alpha-D-glucosamine(2-) <-> Anteisoheptadecanoyllipoteichoic acid (n=24), linked, N-acetyl-D-glucosamine + 24 H+ + 24 UDP  (cytosol)
   Genes: SEEE1616_RS34575

18. isotetradecanoyl-lipoteichoic acid synthesis (n=24), linked, N-acetylglucosamine substituted, EC 2.7.8.-
   Isotetradecanoyllipoteichoic acid (n=24), linked, unsubstituted + 24 UDP-N-acetyl-alpha-D-glucosamine(2-) <-> 24 H+ + Isotetradecanoyllipoteichoic acid (n=24), linked, N-acetyl-D-glucosamine + 24 UDP  (cytosol)
   Genes: SEEE1616_RS34575

19. isopentadecanoyl-lipoteichoic acid synthesis (n=24), linked, N-acetylglucosamine substituted, EC 2.7.8.-
   Isopentadecanoyllipoteichoic acid (n=24), linked, unsubstituted + 24 UDP-N-acetyl-alpha-D-glucosamine(2-) <-> 24 H+ + Isopentadecanoyllipoteichoic acid (n=24), linked, N-acetyl-D-glucosamine + 24 UDP  (cytosol)
   Genes: SEEE1616_RS34575

20. isohexadecanoyl-lipoteichoic acid synthesis (n=24), linked, N-acetylglucosamine substituted, EC 2.7.8.-
   Isohexadecanoyllipoteichoic acid (n=24), linked, unsubstituted + 24 UDP-N-acetyl-alpha-D-glucosamine(2-) <-> 24 H+ + Isohexadecanoyllipoteichoic acid (n=24), linked, N-acetyl-D-glucosamine + 24 UDP  (cytosol)
   Genes: SEEE1616_RS34575

21. isoheptadecanoyl-lipoteichoic acid synthesis (n=24), linked, N-acetylglucosamine substituted, EC 2.7.8.-
   Isoheptadecanoyllipoteichoic acid (n=24), linked, unsubstituted + 24 UDP-N-acetyl-alpha-D-glucosamine(2-) <-> 24 H+ + Isoheptadecanoyllipoteichoic acid (n=24), linked, N-acetyl-D-glucosamine + 24 UDP  (cytosol)
   Genes: SEEE1616_RS34575

22. UDP-N-acetylenolpyruvoylglucosamine reductase, EC 1.1.1.158
   H+ + NADPH + UDP-N-acetyl-3-O-(1-carboxyvinyl)-D-glucosamine -> NADP+ + UDP-N-acetylmuramate  (cytosol)
   Genes: WP_000149799.1 or SEEE1616_RS42320

23. UDP-N-acetylmuramoyl-L-alanine synthetase, EC 6.3.2.8
   L-alanine + ATP + UDP-N-acetylmuramate -> ADP + H+ + phosphate + UDP-N-acetylmuramoyl-L-alanine  (cytosol)
   Genes: SEEE1616_RS40765 or (WP_000919233.1 or WP_000167211.1)

24. UDP-N-acetylmuramoyl-L-alanyl-D-glutamate synthetase, EC 6.3.2.9
   ATP + D-Glutamate + UDP-N-acetylmuramoyl-L-alanine -> ADP + H+ + phosphate + UDP-N-acetylmuramoyl-L-alanyl-D-glutamate  (cytosol)
   Genes: SEEE1616_RS40750

25. UDP-N-acetylmuramoyl-L-alanyl-D-glutamate:L-lysine ligase
   ATP + L-lysine + UDP-N-acetylmuramoyl-L-alanyl-D-glutamate <-> ADP + H+ + phosphate + UDP-N-acetylmuramoyl-L-alanyl-alpha-D-glutamyl-L-lysine  (cytosol)
   Genes: WP_001574944.1 or SEEE1616_RS36660

26. UDP-N-acetylmuramoyl-L-alanyl-D-glutamyl-meso-2,6-diaminopimelate synthetase, EC 6.3.2.13
   meso-2,6-Diaminoheptanedioate + ATP + UDP-N-acetylmuramoyl-L-alanyl-D-glutamate -> ADP + H+ + phosphate + UDP-N-acetylmuramoyl-L-alanyl-D-gamma-glutamyl-meso-2,6-diaminopimelate  (cytosol)
   Genes: SEEE1616_RS40735

27. UDP-N-acetylmuramoyl-L-alanyl-D-glutamyl-meso-2,6-diaminopimeloyl-D-alanyl-D-alanine synthetase, EC 6.3.2.15
   D-Alanyl-D-alanine + ATP + UDP-N-acetylmuramoyl-L-alanyl-D-gamma-glutamyl-meso-2,6-diaminopimelate -> ADP + H+ + phosphate + UDP-N-acetylmuramoyl-L-alanyl-D-glutamyl-meso-2,6-diaminopimeloyl-D-alanyl-D-alanine  (cytosol)

28. phospho-N-acetylmuramoyl-pentapeptide-transferase (meso-2,6-diaminopimelate), EC 2.7.8.13
   Undecaprenyl phosphate + UDP-N-acetylmuramoyl-L-alanyl-D-glutamyl-meso-2,6-diaminopimeloyl-D-alanyl-D-alanine -> Undecaprenyl-diphospho-N-acetylmuramoyl-L-alanyl-D-glutamyl-meso-2,6-diaminopimeloyl-D-alanyl-D-alanine + UMP  (cytosol)
   Genes: SEEE1616_RS40745 or WP_000964141.1

29. UDP-N-acetylglucosamine-N-acetylmuramyl-(pentapeptide)pyrophosphoryl-undecaprenol N-acetylglucosamine transferase, EC 2.4.1.227
   UDP-N-acetyl-alpha-D-glucosamine(2-) + Undecaprenyl-diphospho-N-acetylmuramoyl-L-alanyl-D-glutamyl-meso-2,6-diaminopimeloyl-D-alanyl-D-alanine -> H+ + Undecaprenyl-diphospho-N-acetylmuramoyl-(N-acetylglucosamine)-L-ala-D-glu-meso-2,6-diaminopimeloyl-D-ala-D-ala + UDP  (cytosol)
   Genes: WP_000016615.1 or SEEE1616_RS40760

30. glutamine synthetase (uaagmda), EC 6.3.1.2
   ATP + Ammonium + Undecaprenyl-diphospho-N-acetylmuramoyl-(N-acetylglucosamine)-L-ala-D-glu-meso-2,6-diaminopimeloyl-D-ala-D-ala -> ADP + H+ + phosphate + Undecaprenyl-diphospho-N-acetylmuramoyl-(N-acetylglucosamine)-L-alanyl-D-glutaminyl-meso-2,6-diaminopimeloyl-D-alanyl-D-alanine  (cytosol)
   Genes: SEEE1616_RS33680

31. Peptidoglycan subunit synthesis
   Peptidoglycan polymer (n-1 subunits) + H+ + Undecaprenyl-diphospho-N-acetylmuramoyl-(N-acetylglucosamine)-L-ala-D-glu-meso-2,6-diaminopimeloyl-D-ala-D-ala -> Peptidoglycan polymer (n subunits) + CO2 + Undecaprenyl diphosphate  (cytosol)
   Genes: SEEE1616_RS35090

32. undecaprenyl-diphosphatase, EC 3.6.1.27
   H2O + Undecaprenyl diphosphate -> H+ + phosphate + Undecaprenyl phosphate  (cytosol)
   Genes: WP_001281933.1 or WP_001520197.1 or SEEE1616_RS35955

33. UDP-N-acetylglucosamine:undecaprenylphosphate N-acetylglucosamine -1-phosphate transferase, EC 2.7.8.33
   UDP-N-acetyl-alpha-D-glucosamine(2-) + Undecaprenyl phosphate -> UMP + Undecaprenyl diphospho N-acetyl-glucosamine  (cytosol)
   Genes: SEEE1616_RS34575

34. phospho-N-acetylmuramoyl-pentapeptide-transferase (gamma-glutamate), EC 2.7.8.13
   UDP-N-acetylmuramoyl-L-alanyl-gamma-D-glutamyl-L-lysyl-D-alanyl-D-alanine + Undecaprenyl phosphate -> Undecaprenyl-diphospho-N-acetylmuramoyl-L-alanyl-gamma-D-glutamyl-L-lysyl-D-alanyl-D-alanine + UMP  (cytosol)
   Genes: SEEE1616_RS40745 or WP_000964141.1

35. UDP-N-acetylglucosamine-N-acetylmuramyl-(pentapeptide)pyrophosphoryl-undecaprenol N-acetylglucosamine transferase, EC 2.4.1.227
   Undecaprenyl-diphospho-N-acetylmuramoyl-L-alanyl-gamma-D-glutamyl-L-lysyl-D-alanyl-D-alanine + UDP-N-acetyl-alpha-D-glucosamine(2-) -> H+ + Undecaprenyl-diphospho-N-acetylmuramoyl-(N-acetylglucosamine)-L-alanyl-gamma-D-glutamyl-L-lysyl-D-alanyl-D-alanine + UDP  (cytosol)
   Genes: SEEE1616_RS40760 or WP_000016615.1

36. glutamine synthetase (uaaGgla), EC 6.3.1.2
   ATP + Ammonium + Undecaprenyl-diphospho-N-acetylmuramoyl-(N-acetylglucosamine)-L-alanyl-gamma-D-glutamyl-L-lysyl-D-alanyl-D-alanine -> ADP + H+ + phosphate + Undecaprenyl-diphospho-N-acetylmuramoyl-(N-acetylglucosamine)-L-alanyl-D-isoglutaminyl-L-lysyl-D-alanyl-D-alanine  (cytosol)
   Genes: SEEE1616_RS33680

37. Undecaprenyl diphosphate synthase, EC 2.5.1.31
   Farnesyl diphosphate + 8 Isopentenyl diphosphate -> 8 Diphosphate + Undecaprenyl diphosphate  (cytosol)
   Genes: SEEE1616_RS35250

38. URFGTT, EC 2.1.1.-
   2-Octaprenyl-6-methoxy-1,4-benzoquinone + S-Adenosyl-L-methionine -> 2-Octaprenyl-3-methyl-6-methoxy-1,4-benzoquinone + S-Adenosyl-L-homocysteine + H+  (cytosol)
   Genes: 984230.3.657_13.peg

Genes: SEEE1616_RS34575, WP_001574944.1, SEEE1616_RS36660, SEEE1616_RS40745, WP_000964141.1, SEEE1616_RS47175, WP_000769990.1, WP_000372354.1, SEEE1616_RS47170, WP_001725032.1, SEEE1616_RS47390, SEEE1616_RS33010, SEEE1616_RS29745, 984230.3.124_5_4.peg, SEEE1616_RS33680, WP_001272784.1, SEEE1616_RS46210, SEEE1616_RS35945, SEEE1616_RS28335, SEEE1616_RS35090, 984230.3.3867_3.peg, SEEE1616_RS34545, SEEE1616_RS34540, WP_001523512.1, SEEE1616_RS43260, SEEE1616_RS40735, SEEE1616_RS40760, WP_000016615.1, SEEE1616_RS40750, SEEE1616_RS40765, WP_000919233.1, WP_000167211.1, WP_000149799.1, SEEE1616_RS42320, WP_001281933.1, WP_001520197.1, SEEE1616_RS35955, SEEE1616_RS35250, 984230.3.657_13.peg